Pathway: Peptidoglycan biosynthesis - Alteromonas sp. I4
KEGG pathway alto00550
Organism: Alteromonas sp. I4 (Prokaryotes > Bacteria > other Gammaproteobacteria > Alteromonas)
Projected from a reference pathway through KEGG orthologs, so not all of it need apply to this organism.
Only part of this genome's gene assignments is listed here.
Class: Metabolism > Glycan biosynthesis and metabolism

Peptidoglycan is a macromolecule made of long aminosugar strands cross-linked by short peptides. It forms the cell wall in bacteria surrounding the cytoplasmic membrane. The glycan strands are typically comprised of repeating N-acetylglucosamine (GlcNAc) and N-acetylmuramic acid (MurNAc) disaccharides. Each MurNAc is linked to a peptide of three to five amino acid residues. Disaccharide subunits are first assembled on the cytoplasmic side of the bacterial membrane on a polyisoprenoid anchor (lipid I and II). Polymerization of disaccharide subunits by transglycosylases and cross-linking of glycan strands by transpeptidases occur on the other side of the membrane. Bacterial cell wall biosynthesis inhibitors form a major class of antibiotics.

Reactions
* UDP-N-acetyl-alpha-D-glucosamine => UDP-N-acetyl-3-(1-carboxyvinyl)-D-glucosamine. Phosphoenolpyruvate + UDP-N-acetyl-alpha-D-glucosamine <=> UDP-N-acetyl-3-(1-carboxyvinyl)-D-glucosamine + Orthophosphate (R00660, EC 2.5.1.7). Catalysed by UDP-N-acetylglucosamine 1-carboxyvinyltransferase: murA (AltI4_34180).
* UDP-N-acetyl-3-(1-carboxyvinyl)-D-glucosamine => UDP-N-acetylmuramate. UDP-N-acetylmuramate + NAD+ <=> UDP-N-acetyl-3-(1-carboxyvinyl)-D-glucosamine + NADH + H+ (R03191, EC 1.3.1.98). Catalysed by UDP-N-acetylmuramate dehydrogenase: murB (AltI4_04690).
* UDP-N-acetylmuramate => UDP-N-acetylmuramoyl-L-alanine. ATP + UDP-N-acetylmuramate + L-Alanine <=> ADP + Orthophosphate + UDP-N-acetylmuramoyl-L-alanine (R03193, EC 6.3.2.8). Catalysed by UDP-N-acetylmuramate--alanine ligase: murC (AltI4_10980).
* UDP-N-acetylmuramoyl-L-alanine => UDP-N-acetylmuramoyl-L-alanyl-D-glutamate. ATP + UDP-N-acetylmuramoyl-L-alanine + D-Glutamate <=> ADP + Orthophosphate + UDP-N-acetylmuramoyl-L-alanyl-D-glutamate (R02783, EC 6.3.2.9). Catalysed by UDP-N-acetylmuramoylalanine--D-glutamate ligase: murD (AltI4_10950).
* UDP-N-acetylmuramoyl-L-alanyl-gamma-D-glutamyl-L-lysine + D-Alanyl-D-alanine => UDPMurNAc(oyl-L-Ala-D-gamma-Glu-L-Lys-D-Ala-D-Ala). ATP + UDP-N-acetylmuramoyl-L-alanyl-gamma-D-glutamyl-L-lysine + D-Alanyl-D-alanine <=> ADP + Orthophosphate + UDPMurNAc(oyl-L-Ala-D-gamma-Glu-L-Lys-D-Ala-D-Ala) (R04573, EC 6.3.2.10). Catalysed by UDP-N-acetylmuramoyl-tripeptide--D-alanyl-D-alanine ligase: murF (AltI4_10930).
* UDPMurNAc(oyl-L-Ala-D-gamma-Glu-L-Lys-D-Ala-D-Ala) + di-trans,poly-cis-Undecaprenyl phosphate => MurAc(oyl-L-Ala-D-gamma-Glu-L-Lys-D-Ala-D-Ala)-diphospho-undecaprenol. UDPMurNAc(oyl-L-Ala-D-gamma-Glu-L-Lys-D-Ala-D-Ala) + di-trans,poly-cis-Undecaprenyl phosphate <=> UMP + MurAc(oyl-L-Ala-D-gamma-Glu-L-Lys-D-Ala-D-Ala)-diphospho-undecaprenol (R05629, EC 2.7.8.13). Catalysed by phospho-N-acetylmuramoyl-pentapeptide-transferase: mraY (AltI4_10940).
* MurAc(oyl-L-Ala-D-gamma-Glu-L-Lys-D-Ala-D-Ala)-diphospho-undecaprenol => Undecaprenyl-diphospho-N-acetylmuramoyl-(N-acetylglucosamine)-L-alanyl-gamma-D-glutamyl-L-lysyl-D-alanyl-D-alanine. MurAc(oyl-L-Ala-D-gamma-Glu-L-Lys-D-Ala-D-Ala)-diphospho-undecaprenol + UDP-N-acetyl-alpha-D-glucosamine <=> Undecaprenyl-diphospho-N-acetylmuramoyl-(N-acetylglucosamine)-L-alanyl-gamma-D-glutamyl-L-lysyl-D-alanyl-D-alanine + UDP (R05662, EC 2.4.1.227). Catalysed by UDP-N-acetylglucosamine--N-acetylmuramyl-(pentapeptide) pyrophosphoryl-undecaprenol N-acetylglucosamine transferase: murG (AltI4_10970).
* UDP-N-acetylmuramoyl-L-alanyl-D-glutamate => UDP-N-acetylmuramoyl-L-alanyl-gamma-D-glutamyl-meso-2,6-diaminopimelate. ATP + UDP-N-acetylmuramoyl-L-alanyl-D-glutamate + meso-2,6-Diaminoheptanedioate <=> ADP + Orthophosphate + UDP-N-acetylmuramoyl-L-alanyl-gamma-D-glutamyl-meso-2,6-diaminopimelate (R02788, EC 6.3.2.13). Catalysed by UDP-N-acetylmuramoyl-L-alanyl-D-glutamate--2,6-diaminopimelate ligase: murE (AltI4_10920).
* UDP-N-acetylmuramoyl-L-alanyl-gamma-D-glutamyl-meso-2,6-diaminopimelate + D-Alanyl-D-alanine => UDP-N-acetylmuramoyl-L-alanyl-D-glutamyl-6-carboxy-L-lysyl-D-alanyl-D-alanine. ATP + UDP-N-acetylmuramoyl-L-alanyl-gamma-D-glutamyl-meso-2,6-diaminopimelate + D-Alanyl-D-alanine <=> ADP + Orthophosphate + UDP-N-acetylmuramoyl-L-alanyl-D-glutamyl-6-carboxy-L-lysyl-D-alanyl-D-alanine (R04617, EC 6.3.2.10). Catalysed by UDP-N-acetylmuramoyl-tripeptide--D-alanyl-D-alanine ligase: murF.
* UDP-N-acetylmuramoyl-L-alanyl-D-glutamyl-6-carboxy-L-lysyl-D-alanyl-D-alanine + di-trans,poly-cis-Undecaprenyl phosphate => Undecaprenyl-diphospho-N-acetylmuramoyl-L-alanyl-D-glutamyl-meso-2,6-diaminopimeloyl-D-alanyl-D-alanine. UDP-N-acetylmuramoyl-L-alanyl-D-glutamyl-6-carboxy-L-lysyl-D-alanyl-D-alanine + di-trans,poly-cis-Undecaprenyl phosphate <=> UMP + Undecaprenyl-diphospho-N-acetylmuramoyl-L-alanyl-D-glutamyl-meso-2,6-diaminopimeloyl-D-alanyl-D-alanine (R05630, EC 2.7.8.13). Catalysed by phospho-N-acetylmuramoyl-pentapeptide-transferase: mraY.
* Undecaprenyl-diphospho-N-acetylmuramoyl-L-alanyl-D-glutamyl-meso-2,6-diaminopimeloyl-D-alanyl-D-alanine => Undecaprenyl-diphospho-N-acetylmuramoyl-(N-acetylglucosamine)-L-alanyl-D-glutamyl-meso-2,6-diaminopimeloyl-D-alanyl-D-alanine. Undecaprenyl-diphospho-N-acetylmuramoyl-L-alanyl-D-glutamyl-meso-2,6-diaminopimeloyl-D-alanyl-D-alanine + UDP-N-acetyl-alpha-D-glucosamine <=> Undecaprenyl-diphospho-N-acetylmuramoyl-(N-acetylglucosamine)-L-alanyl-D-glutamyl-meso-2,6-diaminopimeloyl-D-alanyl-D-alanine + UDP (R05032, EC 2.4.1.227). Catalysed by UDP-N-acetylglucosamine--N-acetylmuramyl-(pentapeptide) pyrophosphoryl-undecaprenol N-acetylglucosamine transferase: murG.
* UDP-N-acetyl-3-(1-carboxyvinyl)-D-glucosamine => UDP-N-acetylmuramate. UDP-N-acetylmuramate + NADP+ <=> UDP-N-acetyl-3-(1-carboxyvinyl)-D-glucosamine + NADPH + H+ (R03192, EC 1.3.1.98). Catalysed by UDP-N-acetylmuramate dehydrogenase: murB.
* D-Alanine <=> D-Alanyl-D-alanine. ATP + 2 D-Alanine <=> ADP + Orthophosphate + D-Alanyl-D-alanine (R01150, EC 6.3.2.4). Catalysed by D-alanine-D-alanine ligase: ddl (AltI4_10990).
* trans,trans-Farnesyl diphosphate => di-trans,poly-cis-Undecaprenyl diphosphate. trans,trans-Farnesyl diphosphate + 8 Isopentenyl diphosphate <=> di-trans,poly-cis-Undecaprenyl diphosphate + 8 Diphosphate (R06447, EC 2.5.1.31). Catalysed by undecaprenyl diphosphate synthase: uppS (AltI4_30790).
* di-trans,poly-cis-Undecaprenyl diphosphate => di-trans,poly-cis-Undecaprenyl phosphate. di-trans,poly-cis-Undecaprenyl diphosphate + H2O <=> di-trans,poly-cis-Undecaprenyl phosphate + Orthophosphate (R05627, EC 3.6.1.27). Catalysed by undecaprenyl-diphosphatase: uppP1 (AltI4_35200).

Other genes on the map
* ftsI (AltI4_10910): cell division protein FtsI (penicillin-binding protein 3) [K03587; EC 3.4.16.4]
* ftsW (AltI4_10960): peptidoglycan glycosyltransferase [K03588; EC 2.4.99.28]
* mrcB (AltI4_03160): penicillin-binding protein 1B [K05365; EC 2.4.99.28, 3.4.16.4]
* mrcA (AltI4_03570): penicillin-binding protein 1A [K05366; EC 2.4.99.28, 3.4.16.4]
* mrdA (AltI4_19610): penicillin-binding protein 2 [K05515; EC 3.4.16.4]
* mrdB (AltI4_19600): peptidoglycan glycosyltransferase [K05837; EC 2.4.99.28]
